Phospholipid Biosynthesis CL(15:0cycw5/19:0cycw7/17:0cycw7/17:0cycw7) (SMP0001211, PW001195)

Organism: Escherichia coli
Category: Metabolite Pathway / Metabolic

Summary:
Phospholipids are membrane components in E. coli. The major phospholipids of E. coli are phosphatidylethanolamine, phosphatidylglycerol, and cardiolipin. All phospholipids contain sn-glycerol-3-phosphate esterified with fatty acids at the sn-1 and sn-2 positions. The reaction starts from a glycerone phosphate (dihydroxyacetone phosphate) produced in glycolysis. The glycerone phosphate is transformed into an sn-glycerol 3-phosphate (glycerol 3 phosphate) by NADPH-driven glycerol-3-phosphate dehydrogenase. sn-Glycerol 3-phosphate is transformed to a 1-acyl-sn-glycerol 3-phosphate (lysophosphatidic acid). This can be achieved by an sn-glycerol-3-phosphate acyltransferase that interacts either with a long-chain acyl-CoA or with an acyl-[acp]. The 1-acyl-sn-glycerol 3-phosphate is transformed into a 1,2-diacyl-sn-glycerol 3-phosphate (phosphatidic acid) through a 1-acylglycerol-3-phosphate O-acyltransferase. This compound is then converted into a CPD-diacylglycerol through a CTP phosphatidate cytididyltransferase. CPD-diacylglycerol can be transformed either into an L-1-phosphatidylserine or an L-1-phosphatidylglycerol-phosphate through a phosphatidylserine synthase or a phosphatidylglycerophosphate synthase, respectively. The L-1-phosphatidylserine transforms into L-1-phosphatidylethanolamine through a phosphatidylserine decarboxylase. On the other hand, L-1-phosphatidylglycerol-phosphate gets transformed into an L-1-phosphatidyl-glycerol through a phosphatidylglycerophosphatase. These 2 products combine to produce a cardiolipin and an ethanolamine. The L-1 phosphatidyl-glycerol can also interact with cardiolipin synthase resulting in a glycerol and a cardiolipin.

Reactions and transport:
1. Dihydroxyacetone phosphate + Hydrogen Ion + NADPH => NADP + Glycerol 3-phosphate; catalysed by glycerol-3-phosphate dehydrogenase (aerobic) (gpsA); EC 1.1.1.94
2. Acyl carrier protein (acpP) + Glycerol 3-phosphate => Acyl carrier protein (acpP) + LPA(18:1(9Z)/0:0); catalysed by Glycerol-3-phosphate acyltransferase (plsB)
3. LPA(18:1(9Z)/0:0) + Stearoyl-CoA => Coenzyme A + DG(19:1(9Z)/18:1(9Z)/0:0); catalysed by 1-acyl-sn-glycerol-3-phosphate acyltransferase (plsC)
4. Cytidine triphosphate + Hydrogen Ion + DG(19:1(9Z)/18:1(9Z)/0:0) => CDP-DG(19:1(9Z)/18:1(9Z)) + Pyrophosphate; catalysed by Phosphatidate cytidylyltransferase (cdsA)
5. CDP-DG(19:1(9Z)/18:1(9Z)) + Glycerol 3-phosphate => Cytidine monophosphate + Hydrogen Ion + PGP(18:1(9Z)/18:1(9Z)); catalysed by CDP-diacylglycerol--glycerol-3-phosphate 3-phosphatidyltransferase (pgsA)
6. Water + PGP(18:1(9Z)/18:1(9Z)) => PG(17:0/19:0) + Phosphate; catalysed by phosphatidylglycerophosphatase (pgpB, pgpA)
7. CDP-DG(19:1(9Z)/18:1(9Z)) + L-Serine => Cytidine monophosphate + Hydrogen Ion + PS(19:iso/18:1(9Z)); catalysed by CDP-diacylglycerol--serine O-phosphatidyltransferase (pssA)
8. Acyl carrier protein (acpP) + LPA(18:1(9Z)/0:0) => Acyl carrier protein (acpP) + DG(19:1(9Z)/18:1(9Z)/0:0); catalysed by 1-acyl-sn-glycerol-3-phosphate acyltransferase (plsC)
9. Octadecenoyl-CoA (N-C18:1CoA) + Glycerol 3-phosphate => Coenzyme A + LPA(18:1(9Z)/0:0); catalysed by Glycerol-3-phosphate acyltransferase (plsB)
10. Hydrogen Ion + PS(17:0/16:0) => PE(15:0/17:0cycw7c) + Carbon dioxide; catalysed by Phosphatidylserine decarboxylase proenzyme (psd)
11. PG(17:0/19:0) + PE(15:0/17:0cycw7c) => Ethanolamine + CL(15:0cyclo/19:0cycv8c/17:0cycw7c/17:0cycw7c); catalysed by cardiolipin synthase c (clsC)

Linked pathways:
glycolysis and pyruvate dehydrogenase (SMP00807)

Proteins:
1-acyl-sn-glycerol-3-phosphate acyltransferase (plsC, P26647); Glycerol-3-phosphate dehydrogenase [NAD(P)+] (gpsA, P0A6S7); Phosphatidylglycerophosphatase A (pgpA, P18200); CDP-diacylglycerol--serine O-phosphatidyltransferase (pssA, P23830); Acyl carrier protein (acpP, P0A6A8); Glycerol-3-phosphate acyltransferase (plsB, P0A7A7); CDP-diacylglycerol--glycerol-3-phosphate 3-phosphatidyltransferase (pgsA, P0ABF8); cardiolipin synthase c (clsC, P75919); Phosphatidate cytidylyltransferase (cdsA, P0ABG1); Phosphatidylserine decarboxylase proenzyme (psd, P0A8K1); Phosphatidylglycerophosphatase B (pgpB, P0A924)

Metabolites:
CDP-DG(19:1(9Z)/18:1(9Z)); CL(15:0cyclo/19:0cycv8c/17:0cycw7c/17:0cycw7c); Carbon dioxide; Coenzyme A; Cytidine monophosphate; Cytidine triphosphate; DG(19:1(9Z)/18:1(9Z)/0:0); Dihydroxyacetone phosphate; Ethanolamine; Glycerol 3-phosphate; Hydrogen Ion; L-Serine; LPA(18:1(9Z)/0:0); NADP; NADPH; Octadecenoyl-CoA (N-C18:1CoA); PE(15:0/17:0cycw7c); PG(17:0/19:0); PGP(18:1(9Z)/18:1(9Z)); PS(17:0/16:0); PS(19:iso/18:1(9Z)); Phosphate; Pyrophosphate; Stearoyl-CoA; Water

References:
PMID 26443744, PMID 8041620, PMID 9278503, PMID 16738553, PMID 10074094, PMID 6251087, PMID 6997313, PMID 1557036, PMID 2995358, PMID 2002065, PMID 9205837, PMID 3042771, PMID 7610040, PMID 3003065, PMID 8195097, PMID 9097040, PMID 2846511, PMID 8940025